Cardiolipin Biosynthesis CL(16:1(8Z)/20:4(5Z,8Z,11Z,14Z)/18:1(8Z)/20:4(5Z,8Z,11Z,14Z)) (SMP0283653)

Organism: Mus musculus
Category: Metabolite Pathway / Metabolic
Propagated by homology from SMP0209329

Summary
Cardiolipin (CL) is an important component of the inner mitochondrial membrane where it constitutes about 20% of the total lipid composition. It is essential for the optimal function of numerous enzymes that are involved in mitochondrial energy metabolism (Wikipedia). Cardiolipin biosynthesis occurs mainly in the mitochondria, but there also exists an alternative synthesis route for CDP-diacylglycerol that takes place in the endoplasmic reticulum. This second route may supplement this pathway. All membrane-localized enzymes are coloured dark green in the image. First, dihydroxyacetone phosphate (or glycerone phosphate) from glycolysis is used by the cytosolic enzyme glycerol-3-phosphate dehydrogenase [NAD(+)] to synthesize sn-glycerol 3-phosphate. Second, the mitochondrial outer membrane enzyme glycerol-3-phosphate acyltransferase esterifies an acyl-group to the sn-1 position of sn-glycerol 3-phosphate to form 1-acyl-sn-glycerol 3-phosphate (lysophosphatidic acid or LPA). Third, the enzyme 1-acyl-sn-glycerol-3-phosphate acyltransferase converts LPA into phosphatidic acid (PA or 1,2-diacyl-sn-glycerol 3-phosphate) by esterifying an acyl-group to the sn-2 position of the glycerol backbone. PA is then transferred to the inner mitochondrial membrane to continue cardiolipin synthesis. Fourth, magnesium-dependent phosphatidate cytidylyltransferase catalyzes the conversion of PA into CDP-diacylglycerol. Fifth, CDP-diacylglycerol--glycerol-3-phosphate 3-phosphatidyltransferase synthesizes phosphatidylglycerophosphate (PGP). Sixth, phosphatidylglycerophosphatase and protein-tyrosine phosphatase dephosphorylates PGP to form phosphatidylglycerol (PG). Last, cardiolipin synthase catalyzes the synthesis of cardiolipin by transferring a phosphatidyl group from a second CDP-diacylglycerol to PG. It requires a divalent metal cation cofactor.

References
PMID 3027100, PMID 3755721, PMID 3015943, PMID 1721057, PMID 16682971, PMID 16141072